Lactobacillus helveticus CIRM-BIA 953 (Tjmoutinho/Lactobacillus): Reactions with no subsystem (part 1 of 2)
Organism: Lactobacillus helveticus
279 reactions and 200 genes.

reaction | equation | compartment | EC | gene rule | PMID
rxn00390_c: N-Acyl-L-aspartate amidohydrolase | H2O + N-Acyl-L-aspartate <-> L-Aspartate + Carboxylic acid | cytosol | 3.5.1.15 | 1226335_._3_._peg_._1019 | -
rxn12637_c: aminopeptidase | H2O + gly-asp-L <-> Glycine + L-Aspartate | cytosol | 3.4.13.18 | (1226335_._3_._peg_._2545 or 1226335_._3_._peg_._929) or 1226335_._3_._peg_._2231 | -
rxn12846_c: Gly-Phe aminopeptidase | H2O + Gly-Phe <-> Glycine + L-Phenylalanine | cytosol | 3.4.11.2 | (1226335_._3_._peg_._2545 or 1226335_._3_._peg_._929) or 1226335_._3_._peg_._2231 | -
rxn12641_c: aminopeptidase | H2O + L-alanylglycine <-> Glycine + L-Alanine | cytosol | 3.4.13.18 | (1226335_._3_._peg_._2545 or 1226335_._3_._peg_._929) or 1226335_._3_._peg_._2231 | -
rxn12847_c: Gly-Try aminopeptidase | H2O + Gly-Tyr <-> Glycine + L-Tyrosine | cytosol | 3.4.11.2 | (1226335_._3_._peg_._2545 or 1226335_._3_._peg_._929) or 1226335_._3_._peg_._2231 | -
rxn12646_c: aminopeptidase | H2O + Gly-Gln <-> Glycine + L-Glutamine | cytosol | 3.4.13.18 | (1226335_._3_._peg_._2545 or 1226335_._3_._peg_._929) or 1226335_._3_._peg_._2231 | -
rxn12844_c: Gly-Cys aminopeptidase | H2O + Gly-Cys <-> Glycine + L-Cysteine | cytosol | 3.4.11.2 | (1226335_._3_._peg_._2545 or 1226335_._3_._peg_._929) or 1226335_._3_._peg_._2231 | -
rxn12634_c: methionyl aminopeptidase | H2O + gly-glu-L <-> L-Glutamate + Glycine | cytosol | - | (1226335_._3_._peg_._2545 or 1226335_._3_._peg_._929) or 1226335_._3_._peg_._2231 | -
rxn01210_c: 10-Formyltetrahydrofolate:L-glutamate ligase (ADP-forming) | ATP + L-Glutamate + 10-Formyltetrahydrofolate -> ADP + Phosphate + H+ + 10-Formyl-THF-L-glutamate | cytosol | 6.3.2.12, 6.3.2.17 | 1226335_._3_._peg_._2341 and 1226335_._3_._peg_._2341 | -
rxn12640_c: methionyl aminopeptidase | H2O + ala-L-glu-L <-> L-Glutamate + L-Alanine | cytosol | - | (1226335_._3_._peg_._2545 or 1226335_._3_._peg_._929) or 1226335_._3_._peg_._2231 | -
rxn02339_c: 4-Hydroxy-L-glutamate:2-oxoglutarate aminotransferase | 2-Oxoglutarate + 4-Hydroxy-L-glutamate <-> L-Glutamate + 4-Hydroxy-2-oxoglutarate | cytosol | 2.6.1.23 | 1226335_._3_._peg_._554 or 1226335_._3_._peg_._859 | -
rxn00181_c: ATP:L-glutamate 1-phosphotransferase | ATP + L-Glutamate + H+ <-> ADP + L-Glutamyl 1-phosphate | cytosol | 2.7.2.13 | 1226335_._3_._peg_._1624 | -
bio1: GramPositiveBiomass auto biomass | 41.2914 ATP + 0.00793966 NAD + 0.00793966 NADP + 0.00793966 CoA + 0.00793966 FAD + 0.00793966 Pyridoxal phosphate + 0.00793966 S-Adenosyl-L-methionine + 0.261005 L-Glutamate + 0.00793966 Heme + 0.00793966 Mn2+ + 0.409331 Glycine + 0.00793966 Zn2+ + 0.267561 L-Alanine + 0.0424026 GTP + 0.323695 L-Lysine + 0.148326 L-Aspartate + 0.00793966 GSH + 0.00793966 Sulfate + 0.193398 L-Arginine + 0.0261242 CTP + 0.261005 L-Glutamine + 0.216753 L-Serine + 0.00793966 TPP + 0.00793966 Cu2+ + 0.113498 L-Methionine + 0.0282247 UTP + 0.00793966 Ca2+ + 0.0544956 L-Tryptophan + 0.176189 L-Phenylalanine + 41.257 H+ + 0.11104 L-Tyrosine + 0.056954 L-Cysteine + 0.00793966 Tetrahydrofolate + 0.00793966 Cl- + 0.34746 L-Leucine + 0.0169325 dATP + 0.00793966 Putrescine + 0.0819482 L-Histidine + 0.161028 L-Proline + 0.148326 L-Asparagine + 0.00793966 Co2+ + 0.307716 L-Valine + 0.186842 L-Threonine + 0.00793966 Calomide + 0.00793966 10-Formyltetrahydrofolate + 0.00793966 K+ + 0.00793966 Riboflavin + 0.00994449 dGTP + 0.00793966 Mg + 0.00793966 Spermidine + 0.270429 L-Isoleucine + 0.00793966 5-Methyltetrahydrofolate + 0.00994449 dCTP + 0.0169325 TTP + 0.00793966 Siroheme + 0.00180606 Bactoprenyl diphosphate + 0.00793966 Fe2+ + 0.00793966 fe3 + 0.00180606 tcam + 0.00793966 ACP + 0.00793966 2-Demethylmenaquinone 8 + 0.00793966 Menaquinone 8 + 0.00858713 phosphatidylethanolamine dioctadecanoyl + 0.00858713 Phosphatidylglycerol dioctadecanoyl + 0.00793966 Ubiquinone-8 + 0.00180606 Peptidoglycan polymer (n subunits) + 0.00180606 glycerol teichoic acid (n=45), linked, unsubstituted + 0.00180606 glycerol teichoic acid (n=45), linked, D-ala substituted + 0.00180606 glycerol teichoic acid (n=45), linked, glucose substituted + 0.00858713 Diisoheptadecanoylphosphatidylethanolamine + 0.00858713 Dianteisoheptadecanoylphosphatidylethanolamine + 0.00858713 Diisoheptadecanoylphosphatidylglycerol + 0.00858713 Dianteisoheptadecanoylphosphatidylglycerol + 0.00180606 Stearoyllipoteichoic acid (n=24), linked, unsubstituted + 0.00180606 Isoheptadecanoyllipoteichoic acid (n=24), linked, unsubstituted + 0.00180606 Anteisoheptadecanoyllipoteichoic acid (n=24), linked, unsubstituted + 0.00180606 Stearoyllipoteichoic acid (n=24), linked, glucose substituted + 0.00180606 Isoheptadecanoyllipoteichoic acid (n=24), linked, glucose substituted + 0.00180606 Anteisoheptadecanoyllipoteichoic acid (n=24), linked, glucose substituted + 0.00180606 Stearoyllipoteichoic acid (n=24), linked, N-acetyl-D-glucosamine + 0.00180606 Isoheptadecanoyllipoteichoic acid (n=24), linked, N-acetyl-D-glucosamine + 0.00180606 Anteisoheptadecanoyllipoteichoic acid (n=24), linked, N-acetyl-D-glucosamine + 0.00180606 Stearoyllipoteichoic acid (n=24), linked, D-alanine substituted + 0.00180606 Isoheptadecanoyllipoteichoic acid (n=24), linked, D-alanine substituted + 0.00180606 Anteisoheptadecanoyllipoteichoic acid (n=24), linked, D-alanine substituted + 0.00858713 Stearoylcardiolipin (B. subtilis) + 0.00858713 Isoheptadecanoylcardiolipin (B. subtilis) + 0.00858713 Anteisoheptadecanoylcardiolipin (B. subtilis) + Protein biosynthesis + DNA replication + RNA transcription -> 45.354 H2O + 41.257 ADP + 41.2491 Phosphate + 0.1849 PPi + 0.00793966 Dimethylbenzimidazole + 0.00793966 Cobinamide + Biomass + 0.00793966 apo-ACP + 0.00722423 Peptidoglycan polymer (n-1 subunits) | cytosol | - | - | -
rxn10199_c: Peptidoglycan subunit synthesis | Undecaprenyl-diphospho-N-acetylmuramoyl--N-acetylglucosamine-L-ala-D-glu-meso-2-6-diaminopimeloyl-D-ala-D-ala + Peptidoglycan polymer (n-1 subunits) <-> Bactoprenyl diphosphate + Peptidoglycan polymer (n subunits) | cytosol | - | 1226335_._3_._peg_._1228 or 1226335_._3_._peg_._73 | -
rxn10196_c: Teichoic acid (D-alanine substituted) export | Prenol-45n teichoic acid-alanine substituted + Peptidoglycan polymer (n-1 subunits) -> H+ + Undecaprenylphosphate + glycerol teichoic acid (n=45), linked, D-ala substituted | cytosol | 3.6.3.40 | - | -
rxn10195_c: Teichoic acid (glucose substituted) export | Prenol-45n teichoic acid-glucose substituted + Peptidoglycan polymer (n-1 subunits) -> H+ + Undecaprenylphosphate + glycerol teichoic acid (n=45), linked, glucose substituted | cytosol | 3.6.3.40 | - | -
rxn10194_c: Teichoic acid (unsubstituted) export | Prenol-45n teichoic acid + Peptidoglycan polymer (n-1 subunits) -> H+ + Undecaprenylphosphate + glycerol teichoic acid (n=45), linked, unsubstituted | cytosol | 3.6.3.40 | - | -
rxn12644_c: methionyl aminopeptidase | H2O + ala-L-Thr-L <-> L-Alanine + L-Threonine | cytosol | - | (1226335_._3_._peg_._2545 or 1226335_._3_._peg_._929) or 1226335_._3_._peg_._2231 | -
rxn12639_c: aminopeptidase | H2O + Ala-Gln <-> L-Alanine + L-Glutamine | cytosol | 3.4.13.18 | (1226335_._3_._peg_._2545 or 1226335_._3_._peg_._929) or 1226335_._3_._peg_._2231 | -
rxn12633_c: aminopeptidase | H2O + ala-L-asp-L <-> L-Alanine + L-Aspartate | cytosol | 3.4.13.18 | (1226335_._3_._peg_._2545 or 1226335_._3_._peg_._929) or 1226335_._3_._peg_._2231 | -
rxn12642_c: aminopeptidase | H2O + Ala-His <-> L-Alanine + L-Histidine | cytosol | 3.4.13.18 | (1226335_._3_._peg_._2545 or 1226335_._3_._peg_._929) or 1226335_._3_._peg_._2231 | -
rxn12636_c: methionyl aminopeptidase | H2O + H+ + met-L-ala-L <-> L-Alanine + L-Methionine | cytosol | - | (1226335_._3_._peg_._2545 or 1226335_._3_._peg_._929) or 1226335_._3_._peg_._2231 | -
rxn12635_c: aminopeptidase | H2O + Gly-Met <-> Glycine + L-Methionine | cytosol | 3.4.13.18 | (1226335_._3_._peg_._2545 or 1226335_._3_._peg_._929) or 1226335_._3_._peg_._2231 | -
rxn12845_c: Gly-Leu aminopeptidase | H2O + Gly-Leu <-> Glycine + L-Leucine | cytosol | 3.4.11.2 | (1226335_._3_._peg_._2545 or 1226335_._3_._peg_._929) or 1226335_._3_._peg_._2231 | -
rxn03094_c: Glycodeoxycholate amidohydrolase | H2O + Glycodeoxycholate <-> Glycine + Deoxycholate | cytosol | 3.5.1.24 | 1226335_._3_._peg_._247 | -
rxn12645_c: methionyl aminopeptidase | H2O + gly-asn-L <-> Glycine + L-Asparagine | cytosol | - | (1226335_._3_._peg_._2545 or 1226335_._3_._peg_._929) or 1226335_._3_._peg_._2231 | -
rxn03095_c: Taurodeoxycholate amidohydrolase | H2O + Taurodeoxycholate <-> Taurine + Deoxycholate | cytosol | 3.5.1.24 | 1226335_._3_._peg_._247 | -
rxn09310_c: thiazole phosphate synthesis | ATP + L-Tyrosine + L-Cysteine + 1-deoxy-D-xylulose5-phosphate -> H2O + CO2 + PPi + AMP + L-Alanine + 2 H+ + 4-Methyl-5--2-phosphoethyl-thiazole + 4-Hydroxy-benzylalcohol | cytosol | - | 1226335_._3_._peg_._2314 | -
rxn06062_c: O-Acylcarnitine acylhydrolase | H2O + O-Acylcarnitine <-> Carboxylic acid + H+ + Carnitine | cytosol | 3.1.1.28 | 1226335_._3_._peg_._148 | -
rxn07056_c: rxn07056 | H2O + Amide <-> NH3 + Carboxylic acid | cytosol | 3.5.1.1, 3.5.1.12, 3.5.1.19 | 1226335_._3_._peg_._1207 or 1226335_._3_._peg_._206 or 1226335_._3_._peg_._207 | -
rxn10297_c: isohexadecanoyl-lipoteichoic acid synthesis (n=24), linked, unsubstituted | 24 CDPglycerol + Diglucosyl-1,2 diisohexadecanoylglycerol <-> 24 CMP + 24 H+ + Isohexadecanoyllipoteichoic acid (n=24), linked, unsubstituted | cytosol | 2.7.8.12 | 1226335_._3_._peg_._251 | -
rxn10324_c: isohexadecanoyl-lipoteichoic acid synthesis (n=24), unlinked, D-alanine substituted | 24 ATP + 24 D-Alanine + Isohexadecanoyllipoteichoic acid (n=24), linked, unsubstituted -> 24 PPi + 24 AMP + 48 H+ + Isohexadecanoyllipoteichoic acid (n=24), linked, D-alanine substituted | cytosol | - | 1226335_._3_._peg_._2380 | -
rxn10306_c: isohexadecanoyl-lipoteichoic acid synthesis (n=24), linked, glucose substituted | 24 UDP-glucose + Isohexadecanoyllipoteichoic acid (n=24), linked, unsubstituted <-> 24 UDP + Isohexadecanoyllipoteichoic acid (n=24), linked, glucose substituted | cytosol | 2.4.1.52 | 1226335_._3_._peg_._942 | -
rxn02632_c: (S,S)-Butane-2,3-diol:NAD+ oxidoreductase | NAD + (S,S)-2,3-Butanediol <-> NADH + H+ + (S)-Acetoin | cytosol | - | 1226335_._3_._peg_._185 | -
rxn05457_c: [Acyl-carrier-protein] acetyltransferase | CoA + Myristoyl-ACP <-> Myristoyl-CoA + ACP | cytosol | - | 1226335_._3_._peg_._1738 | -
rxn05459_c: stearyl-ACP:[acyl-carrier-protein] transferase | CoA + H+ + Octodecanoyl-ACP <-> strcoa + ACP | cytosol | 2.3.1.3 | 1226335_._3_._peg_._1738 | -
rxn05453_c: 13-methyl-tetra-decanoyl-ACP:[acyl-carrier-protein] transferase | CoA + 2 H+ + 13-methyl-tetra-decanoyl-ACP <-> fa3coa + ACP | cytosol | 2.3.1.0 | 1226335_._3_._peg_._1738 | -
rxn05358_c: 2-methylbutanoyl-CoA:[acyl-carrier-protein] transferase | 2-Methylbutyryl-CoA + ACP <-> CoA + H+ + 2-methylbutyryl-ACP | cytosol | 2.3.1.0 | 1226335_._3_._peg_._1738 | -
rxn05359_c: 4-methyl-3-oxo-hexanoyl-ACP:malonyl-[acyl-carrier-protein] C-acyltransferase (decarboxylating) | Malonyl-acyl-carrierprotein- + 2-methylbutyryl-ACP -> CO2 + ACP + 4-methyl-3-oxo-hexanoyl-ACP | cytosol | 2.3.1.0 | 1226335_._3_._peg_._1736 and 1226335_._3_._peg_._1740 | -
rxn05408_c: 2-methylpropionyl-CoA:[acyl-carrier-protein] transferase | Isobutyryl-CoA + ACP <-> CoA + H+ + isobutyryl-ACP | cytosol | 2.3.1.0 | 1226335_._3_._peg_._1738 | -
rxn05409_c: 2-methylpropionyl-ACP:malonyl-[acyl-carrier-protein] C-acyltransferase (decarboxylating) | Malonyl-acyl-carrierprotein- + isobutyryl-ACP -> CO2 + ACP + 4-methyl-3-oxo-pentanoyl-ACP | cytosol | 2.3.1.0 | 1226335_._3_._peg_._1736 and 1226335_._3_._peg_._1740 | -
rxn05452_c: 14-methyl-hexa-decanoyl-ACP:[acyl-carrier-protein] transferase | CoA + 2 H+ + 14-methyl-hexa-decanoyl-ACP <-> fa12coa + ACP | cytosol | 2.3.1.0 | 1226335_._3_._peg_._1738 | -
rxn10215_c: anteisoheptadecanoyl-1-acylglycerol-3-phosphate O-acyltransferase | fa12coa + 1-anteisoheptadecanoyl-sn-glycerol 3-phosphate -> CoA + H+ + 1,2-dianteisoheptadecanoyl-sn-glycerol 3-phosphate | cytosol | 2.3.1.51 | - | -
rxn10221_c: anteisoheptadecanoyl-phosphatidate cytidylyltransferase | CTP + 1,2-dianteisoheptadecanoyl-sn-glycerol 3-phosphate <-> PPi + H+ + CDP-1,2-dianteisoheptadecanoylglycerol | cytosol | 2.7.7.41 | 1226335_._3_._peg_._2294 | -
rxn10260_c: anteisoheptadecanoyl-CDPdiacylglycerol:sn-glycerol-3-phosphate 3-phosphatidyltransferase | Glycerol-3-phosphate + CDP-1,2-dianteisoheptadecanoylglycerol <-> CMP + Dianteisoheptadecanoylphosphatidylglycerophosphate | cytosol | 2.7.8.5 | 1226335_._3_._peg_._137 | -
rxn10266_c: anteisoheptadecanoyl-Phosphatidylglycerophosphate phosphohydrolase | H2O + Dianteisoheptadecanoylphosphatidylglycerophosphate -> Phosphate + H+ + Dianteisoheptadecanoylphosphatidylglycerol | cytosol | 3.1.3.27 | - | -
rxn10338_c: anteisoheptadecanoyl-cardiolipin synthase | 2 Dianteisoheptadecanoylphosphatidylglycerol -> Glycerol + Anteisoheptadecanoylcardiolipin (B. subtilis) | cytosol | - | - | -
rxn08669_c: Glycerophosphodiester phosphodiesterase (Glycerophosphoglycerol) | H2O + Glycerophosphoglycerol <-> H+ + Glycerol-3-phosphate + Glycerol | cytosol | 3.1.4.46 | 1226335_._3_._peg_._1338 or 1226335_._3_._peg_._1476 or 1226335_._3_._peg_._631 | -
rxn10262_c: isopentadecanoyl-CDPdiacylglycerol:sn-glycerol-3-phosphate 3-phosphatidyltransferase | Glycerol-3-phosphate + CDP-1,2-diisopentadecanoylglycerol <-> CMP + Diisopentadecanoylphosphatidylglycerophosphate | cytosol | 2.7.8.5 | 1226335_._3_._peg_._137 | -
rxn10263_c: anteisopentadecanoyl-CDPdiacylglycerol:sn-glycerol-3-phosphate 3-phosphatidyltransferase | Glycerol-3-phosphate + CDP-1,2-dianteisopentadecanoylglycerol <-> CMP + Dianteisopentadecanoylphosphatidylglycerophosphate | cytosol | 2.7.8.5 | 1226335_._3_._peg_._137 | -
rxn09111_c: Phosphatidylglycerol synthase (n-C16:0) | Glycerol-3-phosphate + CDP-1,2-dihexadecanoylglycerol <-> CMP + Phosphatidylglycerophosphate dihexadecanoyl | cytosol | 2.7.8.5 | 1226335_._3_._peg_._137 | -
rxn09114_c: Phosphatidylglycerol synthase (n-C18:1) | Glycerol-3-phosphate + CDP-1,2-dioctadec-11-enoylglycerol <-> CMP + Phosphatidylglycerophosphate dioctadec-11-enoyl | cytosol | 2.7.8.5 | 1226335_._3_._peg_._137 | -
rxn10264_c: isohexadecanoyl-CDPdiacylglycerol:sn-glycerol-3-phosphate 3-phosphatidyltransferase | Glycerol-3-phosphate + CDP-1,2-diisohexadecanoylglycerol <-> CMP + Diisohexadecanoylphosphatidylglycerophosphate | cytosol | 2.7.8.5 | 1226335_._3_._peg_._137 | -
rxn09113_c: Phosphatidylglycerol synthase (n-C18:0) | Glycerol-3-phosphate + CDP-1,2-dioctadecanoylglycerol <-> CMP + Phosphatidylglycerophosphate dioctadecanoyl | cytosol | 2.7.8.5 | 1226335_._3_._peg_._137 | -
rxn09110_c: Phosphatidylglycerol synthase (n-C14:1) | Glycerol-3-phosphate + CDP-1,2-ditetradec-7-enoylglycerol <-> CMP + Phosphatidylglycerophosphate ditetradec-7-enoyl | cytosol | 2.7.8.5 | 1226335_._3_._peg_._137 | -
rxn09109_c: Phosphatidylglycerol synthase (n-C14:0) | Glycerol-3-phosphate + CDP-1,2-ditetradecanoylglycerol <-> CMP + Phosphatidylglycerophosphate ditetradecanoyl | cytosol | 2.7.8.5 | 1226335_._3_._peg_._137 | -
rxn10259_c: isoheptadecanoyl-CDPdiacylglycerol:sn-glycerol-3-phosphate 3-phosphatidyltransferase | Glycerol-3-phosphate + CDP-1,2-diisoheptadecanoylglycerol <-> CMP + Diisoheptadecanoylphosphatidylglycerophosphate | cytosol | 2.7.8.5 | 1226335_._3_._peg_._137 | -
rxn10265_c: isoheptadecanoyl-Phosphatidylglycerophosphate phosphohydrolase | H2O + Diisoheptadecanoylphosphatidylglycerophosphate -> Phosphate + H+ + Diisoheptadecanoylphosphatidylglycerol | cytosol | 3.1.3.27 | - | -
rxn10337_c: isoheptadecanoyl-cardiolipin synthase | 2 Diisoheptadecanoylphosphatidylglycerol -> Glycerol + Isoheptadecanoylcardiolipin (B. subtilis) | cytosol | - | - | -
rxn10261_c: isotetradecanoyl-CDPdiacylglycerol:sn-glycerol-3-phosphate 3-phosphatidyltransferase | Glycerol-3-phosphate + CDP-1,2-diisotetradecanoylglycerol <-> CMP + Diisotetradecanoylphosphatidylglycerophosphate | cytosol | 2.7.8.5 | 1226335_._3_._peg_._137 | -
rxn09108_c: Phosphatidylglycerol synthase (n-C12:0) | Glycerol-3-phosphate + CDP-1,2-didodecanoylglycerol <-> CMP + Phosphatidylglycerophosphate didodecanoyl | cytosol | 2.7.8.5 | 1226335_._3_._peg_._137 | -
rxn09112_c: Phosphatidylglycerol synthase (n-C16:1) | Glycerol-3-phosphate + CDP-1,2-dihexadec-9-enoylglycerol <-> CMP + Phosphatidylglycerophosphate dihexadec-9-enoyl | cytosol | 2.7.8.5 | 1226335_._3_._peg_._137 | -
rxn10205_c: isoheptadecanoyl-glycerol-3-phosphate O-acyltransferase | Glycerol-3-phosphate + fa11coa -> CoA + 1-isoheptadecanoyl-sn-glycerol 3-phosphate | cytosol | 2.3.1.15 | - | -
rxn10214_c: isoheptadecanoyl-1-acylglycerol-3-phosphate O-acyltransferase | fa11coa + 1-isoheptadecanoyl-sn-glycerol 3-phosphate -> CoA + H+ + 1,2-diisoheptadecanoyl-sn-glycerol 3-phosphate | cytosol | 2.3.1.51 | - | -
rxn10220_c: isoheptadecanoyl-phosphatidate cytidylyltransferase | CTP + 1,2-diisoheptadecanoyl-sn-glycerol 3-phosphate <-> PPi + H+ + CDP-1,2-diisoheptadecanoylglycerol | cytosol | 2.7.7.41 | 1226335_._3_._peg_._2294 | -
rxn10226_c: isoheptadecanoyl-CDPdiacylglycerol-serine O-phosphatidyltransferase | L-Serine + CDP-1,2-diisoheptadecanoylglycerol -> CMP + 2 H+ + Diisoheptadecanoylphosphatidylserine | cytosol | 2.7.8.8 | - | -
rxn10232_c: isoheptadecanoyl-phosphatidylserine decarboxylase | 2 H+ + Diisoheptadecanoylphosphatidylserine -> CO2 + Diisoheptadecanoylphosphatidylethanolamine | cytosol | 4.1.1.65 | - | -
rxn10253_c: isoheptadecanoyl-Diacylglycerol kinase | ADP + 1,2-diisoheptadecanoyl-sn-glycerol 3-phosphate -> ATP + 1,2-Diisoheptadecanoyl-sn-glycerol | cytosol | 2.7.1.107 | - | -
rxn10283_c: isoheptadecanoyl-UDP-glucosyltransferase (monoglucosyl) | UDP-glucose + 1,2-Diisoheptadecanoyl-sn-glycerol -> UDP + Monoglucosyl-1,2 diisoheptadecanoylglycerol | cytosol | - | - | -
rxn10274_c: isoheptadecanoyl-UDP-glucosyltransferase (diglucosyl) | UDP-glucose + Monoglucosyl-1,2 diisoheptadecanoylglycerol -> UDP + Diglucosyl-1,2 diisoheptadecanoylglycerol | cytosol | - | - | -
rxn10292_c: isoheptadecanoyl-lipoteichoic acid synthesis (n=24), linked, unsubstituted | 24 CDPglycerol + Diglucosyl-1,2 diisoheptadecanoylglycerol <-> 24 CMP + 24 H+ + Isoheptadecanoyllipoteichoic acid (n=24), linked, unsubstituted | cytosol | 2.7.8.12 | 1226335_._3_._peg_._251 | -
rxn10301_c: isoheptadecanoyl-lipoteichoic acid synthesis (n=24), linked, glucose substituted | 24 UDP-glucose + Isoheptadecanoyllipoteichoic acid (n=24), linked, unsubstituted <-> 24 UDP + Isoheptadecanoyllipoteichoic acid (n=24), linked, glucose substituted | cytosol | 2.4.1.52 | 1226335_._3_._peg_._942 | -
rxn10319_c: isoheptadecanoyl-lipoteichoic acid synthesis (n=24), unlinked, D-alanine substituted | 24 ATP + 24 D-Alanine + Isoheptadecanoyllipoteichoic acid (n=24), linked, unsubstituted -> 24 PPi + 24 AMP + 48 H+ + Isoheptadecanoyllipoteichoic acid (n=24), linked, D-alanine substituted | cytosol | - | 1226335_._3_._peg_._2380 | -
rxn10310_c: isoheptadecanoyl-lipoteichoic acid synthesis (n=24), linked, N-acetylglucosamine substituted | 24 UDP-N-acetylglucosamine + Isoheptadecanoyllipoteichoic acid (n=24), linked, unsubstituted -> 24 UDP + Isoheptadecanoyllipoteichoic acid (n=24), linked, N-acetyl-D-glucosamine | cytosol | 2.7.8.- | - | -
rxn10206_c: anteisoheptadecanoyl-glycerol-3-phosphate O-acyltransferase | Glycerol-3-phosphate + fa12coa -> CoA + 1-anteisoheptadecanoyl-sn-glycerol 3-phosphate | cytosol | 2.3.1.15 | - | -
rxn08822_c: Lysophospholipase L2 (2-acylglycerophosphotidate, n-C18:0) | 2 H+ + Glycerol-3-phosphate + ocdca -> H2O + 2-octadecanoyl-sn-glycerol 3-phosphate | cytosol | 3.1.1.5 | - | -
rxn09128_c: Phospholipase A1 (phosphatidate, n-C18:0) (periplasm) | H+ + ocdca + 2-octadecanoyl-sn-glycerol 3-phosphate -> H2O + 1,2-dioctadecanoyl-sn-glycerol 3-phosphate | cytosol | 3.1.1.32 | - | -
rxn08311_c: CDP-diacylglycerol synthetase (n-C18:0) | CTP + 1,2-dioctadecanoyl-sn-glycerol 3-phosphate <-> PPi + H+ + CDP-1,2-dioctadecanoylglycerol | cytosol | 2.7.7.41 | 1226335_._3_._peg_._2294 | -
rxn08299_c: diacylglycerol kinase (n-C18:0) | ADP + 1,2-dioctadecanoyl-sn-glycerol 3-phosphate -> ATP + 1,2-Diacyl-sn-glycerol dioctadecanoyl | cytosol | 2.7.1.107 | - | -
rxn10282_c: stearoyl-UDP-glucosyltransferase (monoglucosyl) | UDP-glucose + 1,2-Diacyl-sn-glycerol dioctadecanoyl -> UDP + Monoglucosyl-1,2 distearoylglycerol | cytosol | - | - | -
rxn10273_c: stearoyl-UDP-glucosyltransferase (diglucosyl) | UDP-glucose + Monoglucosyl-1,2 distearoylglycerol -> UDP + Diglucosyl-1,2 distearoylglycerol | cytosol | - | - | -
rxn10291_c: stearoyl-lipoteichoic acid synthesis (n=24), linked, unsubstituted | 24 CDPglycerol + Diglucosyl-1,2 distearoylglycerol <-> 24 CMP + 24 H+ + Stearoyllipoteichoic acid (n=24), linked, unsubstituted | cytosol | 2.7.8.12 | 1226335_._3_._peg_._251 | -
rxn10300_c: stearoyl-lipoteichoic acid synthesis (n=24), linked, glucose substituted | 24 UDP-glucose + Stearoyllipoteichoic acid (n=24), linked, unsubstituted <-> 24 UDP + Stearoyllipoteichoic acid (n=24), linked, glucose substituted | cytosol | 2.4.1.52 | 1226335_._3_._peg_._942 | -
rxn10318_c: stearoyl-lipoteichoic acid synthesis (n=24), unlinked, D-alanine substituted | 24 ATP + 24 D-Alanine + Stearoyllipoteichoic acid (n=24), linked, unsubstituted -> 24 PPi + 24 AMP + 48 H+ + Stearoyllipoteichoic acid (n=24), linked, D-alanine substituted | cytosol | - | 1226335_._3_._peg_._2380 | -
rxn10309_c: stearoyl-lipoteichoic acid synthesis (n=24), linked, N-acetylglucosamine substituted | 24 UDP-N-acetylglucosamine + Stearoyllipoteichoic acid (n=24), linked, unsubstituted -> 24 UDP + Stearoyllipoteichoic acid (n=24), linked, N-acetyl-D-glucosamine | cytosol | 2.7.8.- | - | -
rxn10227_c: anteisoheptadecanoyl-CDPdiacylglycerol-serine O-phosphatidyltransferase | L-Serine + CDP-1,2-dianteisoheptadecanoylglycerol -> CMP + 2 H+ + Dianteisoheptadecanoylphosphatidylserine | cytosol | 2.7.8.8 | - | -
rxn10233_c: anteisoheptadecanoyl-phosphatidylserine decarboxylase | 2 H+ + Dianteisoheptadecanoylphosphatidylserine -> CO2 + Dianteisoheptadecanoylphosphatidylethanolamine | cytosol | 4.1.1.65 | - | -
rxn10254_c: anteisoheptadecanoyl-Diacylglycerol kinase | ADP + 1,2-dianteisoheptadecanoyl-sn-glycerol 3-phosphate -> ATP + 1,2-Dianteisoheptadecanoyl-sn-glycerol | cytosol | 2.7.1.107 | - | -
rxn10284_c: anteisoheptadecanoyl-UDP-glucosyltransferase (monoglucosyl) | UDP-glucose + 1,2-Dianteisoheptadecanoyl-sn-glycerol -> UDP + Monoglucosyl-1,2 dianteisoheptadecanoylglycerol | cytosol | - | - | -
rxn10275_c: anteisoheptadecanoyl-UDP-glucosyltransferase (diglucosyl) | UDP-glucose + Monoglucosyl-1,2 dianteisoheptadecanoylglycerol -> UDP + Diglucosyl-1,2 dianteisoheptadecanoylglycerol | cytosol | - | - | -
rxn10293_c: anteisoheptadecanoyl-lipoteichoic acid synthesis (n=24), linked, unsubstituted | 24 CDPglycerol + Diglucosyl-1,2 dianteisoheptadecanoylglycerol <-> 24 CMP + 24 H+ + Anteisoheptadecanoyllipoteichoic acid (n=24), linked, unsubstituted | cytosol | 2.7.8.12 | 1226335_._3_._peg_._251 | -
rxn10302_c: anteisoheptadecanoyl-lipoteichoic acid synthesis (n=24), linked, glucose substituted | 24 UDP-glucose + Anteisoheptadecanoyllipoteichoic acid (n=24), linked, unsubstituted <-> 24 UDP + Anteisoheptadecanoyllipoteichoic acid (n=24), linked, glucose substituted | cytosol | 2.4.1.52 | 1226335_._3_._peg_._942 | -
rxn10320_c: anteisoheptadecanoyl-lipoteichoic acid synthesis (n=24), unlinked, D-alanine substituted | 24 ATP + 24 D-Alanine + Anteisoheptadecanoyllipoteichoic acid (n=24), linked, unsubstituted -> 24 PPi + 24 AMP + 48 H+ + Anteisoheptadecanoyllipoteichoic acid (n=24), linked, D-alanine substituted | cytosol | - | 1226335_._3_._peg_._2380 | -
rxn10311_c: anteisoheptadecanoyl-lipoteichoic acid synthesis (n=24), linked, N-acetylglucosamine substituted | 24 UDP-N-acetylglucosamine + Anteisoheptadecanoyllipoteichoic acid (n=24), linked, unsubstituted -> 24 UDP + Anteisoheptadecanoyllipoteichoic acid (n=24), linked, N-acetyl-D-glucosamine | cytosol | 2.7.8.- | - | -
rxn05451_c: 12-methyl-tetra-decanoyl-ACP:[acyl-carrier-protein] transferase | CoA + 2 H+ + 12-methyl-tetra-decanoyl-ACP <-> fa4coa + ACP | cytosol | 2.3.1.0 | 1226335_._3_._peg_._1738 | -
rxn05455_c: 12-methyl-tridecanoyl-ACP:[acyl-carrier-protein] transferase | CoA + 2 H+ + 12-methyl-tridecanoyl-ACP <-> fa1coa + ACP | cytosol | 2.3.1.0 | 1226335_._3_._peg_._1738 | -
rxn05454_c: 15-methyl-hexa-decanoyl-ACP:[acyl-carrier-protein] transferase | CoA + 2 H+ + 15-methyl-hexa-decanoyl-ACP <-> fa11coa + ACP | cytosol | 2.3.1.0 | 1226335_._3_._peg_._1738 | -
rxn05456_c: 14-methyl-pentadecanoyl-ACP:[acyl-carrier-protein] transferase | CoA + 2 H+ + 14-methyl-pentadecanoyl-ACP <-> fa6coa + ACP | cytosol | 2.3.1.0 | 1226335_._3_._peg_._1738 | -
rxn05383_c: 3-methylbutanoyl-CoA:[acyl-carrier-protein] transferase | Isovaleryl-CoA + ACP <-> CoA + H+ + isovaleryl-ACP | cytosol | 2.3.1.0 | 1226335_._3_._peg_._1738 | -
rxn05384_c: 3-methylbutanoyl-ACP:malonyl-[acyl-carrier-protein] C-acyltransferase (decarboxylating) | Malonyl-acyl-carrierprotein- + isovaleryl-ACP -> CO2 + ACP + 5-methyl-3-oxo-hexanoyl-ACP | cytosol | 2.3.1.0 | 1226335_._3_._peg_._1736 and 1226335_._3_._peg_._1740 | -
rxn05385_c: 5-methyl-3-oxo-hexanoyl-ACP:NADP+ oxidoreductase | NADPH + H+ + 5-methyl-3-oxo-hexanoyl-ACP -> NADP + 5-methyl-3-hydroxy-hexanoyl-ACP | cytosol | 1.1.1.0 | - | -
rxn05386_c: 5-methyl-3-hydroxy-hexanoyl-ACP hydro-lyase | 5-methyl-3-hydroxy-hexanoyl-ACP -> H2O + 5-methyl-trans-hex-2-enoyl-ACP | cytosol | 4.2.1.0 | - | -
rxn05439_c: 5-methyl-trans-hex-2-enoyl-ACP:NAD+ oxidoreductase (A-specific) | NADH + H+ + 5-methyl-trans-hex-2-enoyl-ACP -> NAD + 5-methyl-hexanoyl-ACP | cytosol | 1.3.1.0 | 1226335_._3_._peg_._1746 | -
rxn05388_c: 5-methyl-hexanoyl-ACP:malonyl-[acyl-carrier-protein] C-acyltransferase (decarboxylating) | Malonyl-acyl-carrierprotein- + 5-methyl-hexanoyl-ACP -> CO2 + ACP + 7-methyl-3-oxo-octanoyl-ACP | cytosol | 2.3.1.0 | 1226335_._3_._peg_._1736 and 1226335_._3_._peg_._1740 | -
rxn05389_c: 7-methyl-3-oxo-octanoyl-ACP:NADP+ oxidoreductase | NADPH + H+ + 7-methyl-3-oxo-octanoyl-ACP -> NADP + 7-methyl-3-hydroxy-octanoyl-ACP | cytosol | 1.1.1.0 | - | -
rxn05390_c: 7-methyl-3-hydroxy-octanoyl-ACP hydro-lyase | 7-methyl-3-hydroxy-octanoyl-ACP -> H2O + 7-methyl-trans-oct-2-enoyl-ACP | cytosol | 4.2.1.0 | - | -
rxn05440_c: 7-methyl-trans-oct-2-enoyl-ACP:NAD+ oxidoreductase (A-specific) | NADH + H+ + 7-methyl-trans-oct-2-enoyl-ACP -> NAD + 7-methyl-octanoyl-ACP | cytosol | 1.3.1.0 | 1226335_._3_._peg_._1746 | -
rxn05392_c: 7-methyl-octanoyl-ACP:malonyl-[acyl-carrier-protein] C-acyltransferase (decarboxylating) | Malonyl-acyl-carrierprotein- + 7-methyl-octanoyl-ACP -> CO2 + ACP + 9-methyl-3-oxo-decanoyl-ACP | cytosol | 2.3.1.0 | 1226335_._3_._peg_._1736 and 1226335_._3_._peg_._1740 | -
rxn05393_c: 9-methyl-3-oxo-decanoyl-ACP:NADP+ oxidoreductase | NADPH + H+ + 9-methyl-3-oxo-decanoyl-ACP -> NADP + 9-methyl-3-hydroxy-decanoyl-ACP | cytosol | 1.1.1.0 | - | -
rxn05394_c: 9-methyl-3-hydroxy-decanoyl-ACP hydro-lyase | 9-methyl-3-hydroxy-decanoyl-ACP -> H2O + 9-methyl-trans-dec-2-enoyl-ACP | cytosol | 4.2.1.0 | - | -
rxn05441_c: 9-methyl-trans-dec-2-enoyl-ACP:NAD+ oxidoreductase (A-specific) | NADH + H+ + 9-methyl-trans-dec-2-enoyl-ACP -> NAD + 9-methyl-decanoyl-ACP | cytosol | 1.3.1.0 | 1226335_._3_._peg_._1746 | -
rxn05396_c: 9-methyl-decanoyl-ACP:malonyl-[acyl-carrier-protein] C-acyltransferase (decarboxylating) | Malonyl-acyl-carrierprotein- + 9-methyl-decanoyl-ACP -> CO2 + ACP + 11-methyl-3-oxo-dodecanoyl-ACP | cytosol | 2.3.1.0 | 1226335_._3_._peg_._1736 and 1226335_._3_._peg_._1740 | -
rxn05397_c: 11-methyl-3-oxo-dodecanoyl-ACP:NADP+ oxidoreductase | NADPH + H+ + 11-methyl-3-oxo-dodecanoyl-ACP -> NADP + 11-methyl-3-hydroxy-dodecanoyl-ACP | cytosol | 1.1.1.0 | - | -
rxn05398_c: 11-methyl-3-hydroxy-dodecanoyl-ACP hydro-lyase | 11-methyl-3-hydroxy-dodecanoyl-ACP -> H2O + 11-methyl-trans-dodec-2-enoyl-ACP | cytosol | 4.2.1.0 | - | -
rxn05442_c: 11-methyl-trans-dodec-2-enoyl-ACP:NAD+ oxidoreductase (A-specific) | NADH + H+ + 11-methyl-trans-dodec-2-enoyl-ACP -> NAD + 11-methyl-dodecanoyl-ACP | cytosol | 1.3.1.0 | 1226335_._3_._peg_._1746 | -
rxn05400_c: 11-methyl-dodecanoyl-ACP:malonyl-[acyl-carrier-protein] C-acyltransferase (decarboxylating) | Malonyl-acyl-carrierprotein- + 11-methyl-dodecanoyl-ACP -> CO2 + ACP + 13-methyl-3-oxo-tetra-decanoyl-ACP | cytosol | 2.3.1.0 | 1226335_._3_._peg_._1736 and 1226335_._3_._peg_._1740 | -
rxn05401_c: 13-methyl-3-oxo-tetra-decanoyl-ACP:NADP+ oxidoreductase | NADPH + H+ + 13-methyl-3-oxo-tetra-decanoyl-ACP -> NADP + 13-methyl-3-hydroxy-tetra-decanoyl-ACP | cytosol | 1.1.1.0 | - | -
rxn05402_c: 13-methyl-3-hydroxy-tetra-decanoyl-ACP hydro-lyase | 13-methyl-3-hydroxy-tetra-decanoyl-ACP -> H2O + 13-methyl-trans-tetra-dec-2-enoyl-ACP | cytosol | 4.2.1.0 | - | -
rxn05443_c: 13-methyl-trans-tetra-dec-2-enoyl-ACP:NAD+ oxidoreductase (A-specific) | NADH + H+ + 13-methyl-trans-tetra-dec-2-enoyl-ACP -> NAD + 13-methyl-tetra-decanoyl-ACP | cytosol | 1.3.1.0 | 1226335_._3_._peg_._1746 | -
rxn05404_c: 13-methyl-tetra-decanoyl-ACP:malonyl-[acyl-carrier-protein] C-acyltransferase (decarboxylating) | Malonyl-acyl-carrierprotein- + 13-methyl-tetra-decanoyl-ACP -> CO2 + ACP + 15-methyl-3-oxo-hexa-decanoyl-ACP | cytosol | 2.3.1.0 | 1226335_._3_._peg_._1736 and 1226335_._3_._peg_._1740 | -
rxn05405_c: 15-methyl-3-oxo-hexa-decanoyl-ACP:NADP+ oxidoreductase | NADPH + H+ + 15-methyl-3-oxo-hexa-decanoyl-ACP -> NADP + 15-methyl-3-hydroxy-hexa-decanoyl-ACP | cytosol | 1.1.1.0 | - | -
rxn05406_c: 15-methyl-3-hydroxy-hexa-decanoyl-ACP hydro-lyase | 15-methyl-3-hydroxy-hexa-decanoyl-ACP -> H2O + 15-methyl-trans-hexa-dec-2-enoyl-ACP | cytosol | 4.2.1.0 | - | -
rxn05444_c: 15-methyl-trans-hexa-dec-2-enoyl-ACP:NAD+ oxidoreductase (A-specific) | NADH + H+ + 15-methyl-trans-hexa-dec-2-enoyl-ACP -> NAD + 15-methyl-hexa-decanoyl-ACP | cytosol | 1.3.1.0 | 1226335_._3_._peg_._1746 | -
rxn05360_c: 4-methyl-3-oxo-hexanoyl-ACP:NADP+ oxidoreductase | NADPH + H+ + 4-methyl-3-oxo-hexanoyl-ACP -> NADP + 4-methyl-3-hydroxy-hexanoyl-ACP | cytosol | 1.1.1.0 | - | -
rxn05361_c: 4-methyl-3-hydroxy-hexanoyl-ACP hydro-lyase | 4-methyl-3-hydroxy-hexanoyl-ACP -> H2O + 4-methyl-trans-hex-2-enoyl-ACP | cytosol | 4.2.1.0 | - | -
rxn05433_c: 4-methyl-trans-hex-2-enoyl-ACP:NAD+ oxidoreductase (A-specific) | NADH + H+ + 4-methyl-trans-hex-2-enoyl-ACP -> NAD + 4-methyl-hexanoyl-ACP | cytosol | 1.3.1.0 | 1226335_._3_._peg_._1746 | -
rxn05363_c: 4-methyl-hexanoyl-ACP:malonyl-[acyl-carrier-protein] C-acyltransferase (decarboxylating) | Malonyl-acyl-carrierprotein- + 4-methyl-hexanoyl-ACP -> CO2 + ACP + 6-methyl-3-oxo-octanoyl-ACP | cytosol | 2.3.1.0 | 1226335_._3_._peg_._1736 and 1226335_._3_._peg_._1740 | -
rxn05364_c: 6-methyl-3-oxo-octanoyl-ACP:NADP+ oxidoreductase | NADPH + H+ + 6-methyl-3-oxo-octanoyl-ACP -> NADP + 6-methyl-3-hydroxy-octanoyl-ACP | cytosol | 1.1.1.0 | - | -
rxn05365_c: 6-methyl-3-hydroxy-octanoyl-ACP hydro-lyase | 6-methyl-3-hydroxy-octanoyl-ACP -> H2O + 6-methyl-trans-oct-2-enoyl-ACP | cytosol | 4.2.1.0 | - | -
rxn05434_c: 6-methyl-trans-oct-2-enoyl-ACP:NAD+ oxidoreductase (A-specific) | NADH + H+ + 6-methyl-trans-oct-2-enoyl-ACP -> NAD + 6-methyl-octanoyl-ACP | cytosol | 1.3.1.0 | 1226335_._3_._peg_._1746 | -
rxn05367_c: 6-methyl-octanoyl-ACP:malonyl-[acyl-carrier-protein] C-acyltransferase (decarboxylating) | Malonyl-acyl-carrierprotein- + 6-methyl-octanoyl-ACP -> CO2 + ACP + 8-methyl-3-oxo-decanoyl-ACP | cytosol | 2.3.1.0 | 1226335_._3_._peg_._1736 and 1226335_._3_._peg_._1740 | -
rxn05368_c: 8-methyl-3-oxo-decanoyl-ACP:NADP+ oxidoreductase | NADPH + H+ + 8-methyl-3-oxo-decanoyl-ACP -> NADP + 8-methyl-3-hydroxy-decanoyl-ACP | cytosol | 1.1.1.0 | - | -
rxn05369_c: 8-methyl-3-hydroxy-decanoyl-ACP hydro-lyase | 8-methyl-3-hydroxy-decanoyl-ACP -> H2O + 8-methyl-trans-dec-2-enoyl-ACP | cytosol | 4.2.1.0 | - | -
rxn05435_c: 8-methyl-trans-dec-2-enoyl-ACP:NAD+ oxidoreductase (A-specific) | NADH + H+ + 8-methyl-trans-dec-2-enoyl-ACP -> NAD + 8-methyl-decanoyl-ACP | cytosol | 1.3.1.0 | 1226335_._3_._peg_._1746 | -
rxn05371_c: 8-methyl-decanoyl-ACP:malonyl-[acyl-carrier-protein] C-acyltransferase (decarboxylating) | Malonyl-acyl-carrierprotein- + 8-methyl-decanoyl-ACP -> CO2 + ACP + 10-methyl-3-oxo-dodecanoyl-ACP | cytosol | 2.3.1.0 | 1226335_._3_._peg_._1736 and 1226335_._3_._peg_._1740 | -